Exchange and demand reactions in Komagataella phaffii GS115 (part 2 of 4)
Subsystem of modelPP_Amylase (edkerk/pcSecYeastSpecies), a genome-scale metabolic model of Komagataella phaffii GS115. It holds 4392 reactions.

Boundary reactions, cytoplasm, leaves the system: EAR80ym_no_2_rvs_complex; ECOAH1x_no_1_fwd_complex; ECOAH1x_no_2_fwd_complex; ECOAH2p_no_1_fwd_complex; ECOAH2p_no_2_fwd_complex; ECOAH3x_no_1_fwd_complex; ECOAH3x_no_2_fwd_complex; ETFQO_no_1_fwd_complex; ETFQO_no_1_rvs_complex; FACOAE160_no_1_fwd_complex; FACOAE180_no_1_fwd_complex; FACOAL180_no_1_fwd_complex; FACOAL180_no_2_fwd_complex; FACOAL180_no_3_fwd_complex; FACOAL183_no_1_fwd_complex; FACOAL183_no_2_fwd_complex; FACOAL183_no_3_fwd_complex; FALDH2_no_1_fwd_complex; FALGTHLs_no_1_fwd_complex; FEROc_no_1_fwd_complex; FOLD3_no_1_fwd_complex; FRDO_no_1_fwd_complex; FRDO_no_1_rvs_complex; G12MT1_no_1_fwd_complex; G12MT2_no_1_fwd_complex; G13MT_no_1_fwd_complex; G16MT_no_1_fwd_complex; GLCNACPT_no_1_fwd_complex; GLCNACT_no_1_fwd_complex; GLCNACT_no_2_fwd_complex; GLNtm_no_1_fwd_complex; GLNtm_no_1_rvs_complex; GLNTRAT_no_1_fwd_complex; GLNTRATm_no_1_fwd_complex; GLUSy_no_1_fwd_complex; GLYO_no_1_fwd_complex; GLYtm_no_1_fwd_complex; GLYtm_no_1_rvs_complex; GLYTRSm_no_1_fwd_complex; GNK_no_1_fwd_complex; GPDDA2_no_1_fwd_complex; GPIMTer_no_1_fwd_complex; GPIMTer_no_2_fwd_complex; GPIMTer_no_3_fwd_complex; GPIMTer_no_4_fwd_complex; GPIMTer_no_5_fwd_complex; GPIMTer_no_6_fwd_complex; GPIMTer_no_7_fwd_complex; GPIMTer_no_8_fwd_complex; GPIMTer_no_9_fwd_complex; GPIMTer_no_10_fwd_complex; GPIMTer_no_11_fwd_complex; GPIMTer_no_12_fwd_complex; GPIMTer_no_13_fwd_complex; GPIMTer_no_14_fwd_complex; GTHRDHpp_no_1_fwd_complex; GUACYC_no_1_fwd_complex; H5MTer_no_1_fwd_complex; H5MTer_no_2_fwd_complex; H5MTer_no_3_fwd_complex; H5MTer_no_4_fwd_complex; H5MTer_no_5_fwd_complex; H5MTer_no_6_fwd_complex; H5MTer_no_7_fwd_complex; H5MTer_no_8_fwd_complex; H5MTer_no_9_fwd_complex; H5MTer_no_10_fwd_complex; H5MTer_no_11_fwd_complex; H5MTer_no_12_fwd_complex; H5MTer_no_13_fwd_complex; H5MTer_no_14_fwd_complex; H5MTer_no_15_fwd_complex; H6ET3er_no_1_fwd_complex; H6ET3er_no_2_fwd_complex; H6MTer_no_1_fwd_complex; H6MTer_no_1_rvs_complex; H6MTer_no_2_fwd_complex; H6MTer_no_2_rvs_complex; H6MTer_no_3_fwd_complex; H6MTer_no_3_rvs_complex; H6MTer_no_4_fwd_complex; H6MTer_no_4_rvs_complex; H6MTer_no_5_fwd_complex; H6MTer_no_5_rvs_complex; H6MTer_no_6_fwd_complex; H6MTer_no_6_rvs_complex; H6MTer_no_7_fwd_complex; H6MTer_no_7_rvs_complex; H6MTer_no_8_fwd_complex; H6MTer_no_8_rvs_complex; H6MTer_no_9_fwd_complex; H6MTer_no_9_rvs_complex; H6MTer_no_10_fwd_complex; H6MTer_no_10_rvs_complex; H6MTer_no_11_fwd_complex; H6MTer_no_11_rvs_complex; H6MTer_no_12_fwd_complex; H6MTer_no_12_rvs_complex; H6MTer_no_13_fwd_complex; H6MTer_no_13_rvs_complex; H6MTer_no_14_fwd_complex; H6MTer_no_14_rvs_complex; H6MTer_no_15_fwd_complex; H6MTer_no_15_rvs_complex; H6MTg_no_1_fwd_complex; H6MTg_no_1_rvs_complex; HACD1x_no_1_fwd_complex; HACD1x_no_2_fwd_complex; HACD2x_no_1_fwd_complex; HACD2x_no_2_fwd_complex; HACD3x_no_1_fwd_complex; HACD3x_no_2_fwd_complex; HACDp20_no_1_fwd_complex; HACDp20_no_2_fwd_complex; HACDp22_no_1_fwd_complex; HACDp22_no_2_fwd_complex; HACDp24_no_1_fwd_complex; HACDp24_no_2_fwd_complex; HSERTAm_no_1_fwd_complex; HSERTAm_no_1_rvs_complex; HXAND_no_1_fwd_complex; KAS14m_no_1_fwd_complex; KATp20_no_1_fwd_complex; KATp22_no_1_fwd_complex; KATp24_no_1_fwd_complex; KYNAKGAT_no_1_fwd_complex; LFORKYNHYD_no_1_fwd_complex; LPASE_no_1_fwd_complex; LPASE_no_2_fwd_complex; lplipa2_no_1_fwd_complex; lplipa2_no_2_fwd_complex; LTA4H_no_1_fwd_complex; LYSMTF1n_no_1_fwd_complex; LYSMTF1n_no_2_fwd_complex; LYSMTF1n_no_3_fwd_complex; LYSMTF2n_no_1_fwd_complex; LYSMTF2n_no_2_fwd_complex; LYSMTF3n_no_1_fwd_complex; LYSMTF3n_no_2_fwd_complex; M4BET2er_no_1_fwd_complex; M4BET2er_no_1_rvs_complex; M4CET3er_no_1_fwd_complex; M4CET3er_no_1_rvs_complex; MAN1PT2_no_1_fwd_complex; MAN1PT2_no_1_rvs_complex; MAN1PT2_no_2_fwd_complex; MAN1PT2_no_2_rvs_complex; MAOX_no_1_fwd_complex; MAOX_no_2_fwd_complex; MAOX_no_3_fwd_complex.

Boundary reactions, cytoplasm, leaves the system: MCITD_no_1_fwd_complex; ME1_no_1_fwd_complex; MG1er_no_1_fwd_complex; MG2er_no_1_fwd_complex; MG3er_no_1_fwd_complex; MI13PP_no_1_fwd_complex; MI145P6Kc_no_1_fwd_complex; MI145PP_no_1_fwd_complex; MI145PP_no_2_fwd_complex; MI145PP_no_3_fwd_complex; MI145PP_no_4_fwd_complex; MI14PP_no_1_fwd_complex; MI14PP_no_1_rvs_complex; MI14PP_no_2_fwd_complex; MI14PP_no_2_rvs_complex; MI14PP_no_3_fwd_complex; MI14PP_no_3_rvs_complex; MI14PP_no_4_fwd_complex; MI14PP_no_4_rvs_complex; MI3PP_no_1_fwd_complex; MI4PP_no_1_fwd_complex; MI4PP_no_1_rvs_complex; MI4PP_no_2_fwd_complex; MI4PP_no_2_rvs_complex; MI4PP_no_3_fwd_complex; MI4PP_no_3_rvs_complex; MM8Ber_no_1_fwd_complex; MM8Ber_no_2_fwd_complex; MMTSAO_no_1_fwd_complex; NADDP_no_1_fwd_complex; NICRNS_no_1_fwd_complex; NODOx_no_1_fwd_complex; NODOx_no_1_rvs_complex; NP1_no_1_fwd_complex; NP1_no_1_rvs_complex; NTP1_no_1_fwd_complex; NTP1_no_2_fwd_complex; NTP1_no_3_fwd_complex; NTP1_no_4_fwd_complex; NTP1_no_5_fwd_complex; NTP1_no_6_fwd_complex; NTP1_no_7_fwd_complex; NTP1_no_8_fwd_complex; NTP1_no_9_fwd_complex; NTP1_no_10_fwd_complex; NTP1_no_11_fwd_complex; NTP1_no_12_fwd_complex; NTP1_no_13_fwd_complex; NTP1_no_14_fwd_complex; NTP1_no_15_fwd_complex; NTP1_no_16_fwd_complex; NTP1_no_17_fwd_complex; NTP1_no_18_fwd_complex; NTP1_no_19_fwd_complex; NTP1_no_20_fwd_complex; NTP1_no_21_fwd_complex; NTP1_no_22_fwd_complex; NTP1_no_23_fwd_complex; NTP1_no_24_fwd_complex; NTP1_no_25_fwd_complex; NTP1er_no_1_fwd_complex; NTP1er_no_2_fwd_complex; NTP1er_no_3_fwd_complex; NTP1er_no_4_fwd_complex; NTP1g_no_1_fwd_complex; NTP1g_no_2_fwd_complex; NTP1m_no_1_fwd_complex; NTP1m_no_2_fwd_complex; NTP3v_no_1_fwd_complex; NTP3v_no_2_fwd_complex; NTPP1_no_1_fwd_complex; OPAHir_no_1_fwd_complex; P5CRm_no_1_fwd_complex; PDHa1_no_1_fwd_complex; PDHa2_no_1_fwd_complex; PI4PP_no_1_fwd_complex; PIACGT_no_1_fwd_complex; PIACGT_no_1_rvs_complex; PIACGT_no_2_fwd_complex; PIACGT_no_2_rvs_complex; PIPLC_no_1_fwd_complex; pla2_2_no_1_fwd_complex; pla2_2_no_2_fwd_complex; plipa2_no_1_fwd_complex; PPNCL3_no_1_fwd_complex; PROTRSm_no_1_fwd_complex; PUTA3_no_1_fwd_complex; PUTA3_no_1_rvs_complex; PUTA3_no_2_fwd_complex; PUTA3_no_2_rvs_complex; SBTPD_no_1_fwd_complex; SBTPD_no_1_rvs_complex; SERTRSm_no_1_fwd_complex; SPODM_no_1_fwd_complex; SPODM_no_2_fwd_complex; SPODMm_no_1_fwd_complex; SPODMm_no_2_fwd_complex; SPODMm_no_3_fwd_complex; SPODMm_no_4_fwd_complex; TRPS2_no_1_fwd_complex; TRPS2_no_2_fwd_complex; TRPS3r_no_1_fwd_complex; TRPS3r_no_1_rvs_complex; TRPS3r_no_2_fwd_complex; TRPS3r_no_2_rvs_complex; UDPDOLPT_no_1_fwd_complex; UREAt_no_1_fwd_complex; UREAt_no_2_fwd_complex; UREAt_no_3_fwd_complex; UREAt_no_4_fwd_complex; VALt5m_no_1_fwd_complex; VPAMT_no_1_fwd_complex; VPAMT_no_1_rvs_complex; XAND_no_1_fwd_complex; XAO2_no_1_fwd_complex; ABTDG_no_1_fwd_complex; ASNtm_no_1_fwd_complex; ASNtm_no_1_rvs_complex; 3HBCOAHLm_no_1_fwd_complex; GLNFRDOX_no_1_fwd_complex; FCYTB5R_no_1_fwd_complex; FCYTB5R_no_2_fwd_complex; NADHKm_no_1_fwd_complex; OSUCCCL_no_1_fwd_complex; OSUCCCLm_no_1_fwd_complex; ACOAO20p_no_1_fwd_complex; ACOAO22p_no_1_fwd_complex; ACOAO24p_no_1_fwd_complex; ACOAO04p_no_1_fwd_complex; ACOAO06p_no_1_fwd_complex; ACOAO08p_no_1_fwd_complex; GTP89H_no_1_fwd_complex; ICLx_no_1_fwd_complex; TRNAALAMET_no_1_fwd_complex; TRNAALAMET_no_1_rvs_complex; TRNAGUAMETc_no_1_fwd_complex; TRNAGUAMETc_no_1_rvs_complex; TRNAGUAMETm_no_1_fwd_complex; TRNAGUAMETm_no_1_rvs_complex; AKGDH1_no_1_fwd_complex; CYSTH2SS_no_1_fwd_complex; FOLR_no_1_fwd_complex; E3MMALOR_no_1_fwd_complex; DOLPPP_no_1_fwd_complex; TRNADMPPT_no_1_fwd_complex; HISTD_no_1_fwd_complex; PCH_no_1_fwd_complex; AGL_PP_no_1_fwd_complex; AGL_PP_no_2_fwd_complex; PAL_PP_no_1_fwd_complex.

Boundary reactions, cytoplasm, leaves the system: PAL_PP_no_2_fwd_complex; HXDCALOR_no_1_fwd_complex; DHORDm_no_1_fwd_complex; DHORDm_no_1_rvs_complex; ICDOXSUC_no_1_fwd_complex; ICDOXSUCm_no_1_fwd_complex; 2OXOADOX_no_1_fwd_complex; 2OXOADOX_no_2_fwd_complex; PGH_no_1_fwd_complex; PETH_no_1_fwd_complex; PEH_no_1_fwd_complex; URATEHO_no_1_fwd_complex; OLIGOPK_no_1_fwd_complex; OLIGOPK_no_1_rvs_complex; OLIGOPK_no_2_fwd_complex; OLIGOPK_no_2_rvs_complex; OLIGOPK_no_3_fwd_complex; OLIGOPK_no_3_rvs_complex; FCYTDESAT18_no_1_fwd_complex; FCYTDESAT18_no_2_fwd_complex; FOLR2m_no_1_fwd_complex; FOLR2m_no_1_rvs_complex; CHTNDAe_no_1_fwd_complex; NARGNHOX_no_1_fwd_complex; FICYTCS_no_1_fwd_complex; PDHbrm_no_1_fwd_complex; GALURUT_no_1_fwd_complex; GALURUT_no_1_rvs_complex; 3OASTO_no_1_fwd_complex; 3OASTO_no_1_rvs_complex; ECOAH9p_no_1_fwd_complex; ECOAH10p_no_1_fwd_complex; ECOAH12p_no_1_fwd_complex; SBTK6_no_1_fwd_complex; SBTK6_no_2_fwd_complex; SBTK6_no_3_fwd_complex; SBTK6_no_4_fwd_complex; HISTD1_no_1_fwd_complex; RNAUUM_no_1_fwd_complex; RNAUUM_no_1_rvs_complex; RNAUUM_no_2_fwd_complex; RNAUUM_no_2_rvs_complex; RNAUUM_no_3_fwd_complex; RNAUUM_no_3_rvs_complex; TRNAPSURI_no_1_fwd_complex; TRNAPSURI_no_1_rvs_complex; TRNAPSURI_no_2_fwd_complex; TRNAPSURI_no_2_rvs_complex; TRNAPSURI_no_3_fwd_complex; TRNAPSURI_no_3_rvs_complex; TRNAPSURI_no_4_fwd_complex; TRNAPSURI_no_4_rvs_complex; TRNAPSURI_no_5_fwd_complex; TRNAPSURI_no_5_rvs_complex; TRNAPSURIm_no_1_fwd_complex; TRNAPSURIm_no_1_rvs_complex; TRNAPSURIm_no_2_fwd_complex; TRNAPSURIm_no_2_rvs_complex; 4NPHPP_no_1_fwd_complex; PTPPALDHT_no_1_fwd_complex; PTPPALDHT_no_2_fwd_complex; MCPSULT_no_1_fwd_complex; ARDENDR_no_1_fwd_complex; ARDENDR_no_2_fwd_complex; ARDENDR_no_3_fwd_complex; ARDENDR_no_4_fwd_complex; ARDENDR_no_5_fwd_complex; ARDENDR_no_6_fwd_complex; 13DAMPPO_no_1_fwd_complex; 13DAMPPO_no_2_fwd_complex; 13DAMPPO_no_3_fwd_complex; AKGDH2_no_1_fwd_complex; ARGTRNATR_no_1_fwd_complex; GLUAATRANS_no_1_fwd_complex; GLUAATRANS_no_1_rvs_complex; ASPTRNAQL_no_1_fwd_complex; ASPTRNAQLm_no_1_fwd_complex; NTMELYSH_no_1_fwd_complex; NTMELYSH_no_2_fwd_complex; LPEAT_PP_no_1_fwd_complex; OXPTPH_no_1_fwd_complex; ALACPYRL_no_1_fwd_complex; ALACPYRL_no_2_fwd_complex; 4HTHBDH_no_1_fwd_complex; 4HTHBDH_no_1_rvs_complex; BTNCBXLH_no_1_fwd_complex; UPPDC2_no_1_fwd_complex; FAPTPAH_no_1_fwd_complex; 25DAPTPM_no_1_fwd_complex; 3H3M2OPR_no_1_fwd_complex; 3H3M2OPS_no_1_fwd_complex; BTNAPOCL_no_1_fwd_complex; DHDPP_no_1_fwd_complex; DHDPP_no_2_fwd_complex; GPIAT_no_1_fwd_complex; GPIAT_no_1_rvs_complex; GPIAT_no_2_fwd_complex; GPIAT_no_2_rvs_complex; CERASE224_no_1_fwd_complex; CERASE224_no_2_fwd_complex; CERASE226_no_1_fwd_complex; CERASE226_no_2_fwd_complex; 5HIURATEH_no_1_fwd_complex; PAOX_no_1_fwd_complex; PAOX_no_2_fwd_complex; PAOX_no_3_fwd_complex; MI3PS_no_1_fwd_complex; DKMPPDb_no_1_fwd_complex; DKMPPDa_no_1_fwd_complex; CYSST_no_1_fwd_complex; OGLYCOS_no_1_fwd_complex; OGLYCOS_no_1_rvs_complex; OGLYCOS_no_2_fwd_complex; OGLYCOS_no_2_rvs_complex; OGLYCOS_no_3_fwd_complex; OGLYCOS_no_3_rvs_complex; OGLYCOS_no_4_fwd_complex; OGLYCOS_no_4_rvs_complex; OACPN6OT_no_1_fwd_complex; PN6OLST_no_1_fwd_complex; OACPSST_no_1_fwd_complex; LPACPN6LPT_no_1_fwd_complex; LPTAYYLT_no_1_fwd_complex; LPPROTL_no_1_fwd_complex; SERSECTRSm_no_1_fwd_complex; SERSECTRS_no_1_fwd_complex; APCADVS_no_1_fwd_complex; SLD_no_1_fwd_complex; SLD_no_1_rvs_complex; DOLPMT5_no_1_fwd_complex; 16MANASE_no_1_fwd_complex; 16MANASE_no_1_rvs_complex; MLCLPNAT_no_1_fwd_complex; CLPNAH_no_1_fwd_complex; CLPNAH_no_2_fwd_complex; DAHSS_no_1_fwd_complex; Coq1_no_1_fwd_complex; Coq1_no_2_fwd_complex; TRNADHUS_no_1_fwd_complex; TRNADHUS_no_2_fwd_complex; PI1456PP_no_1_fwd_complex; ALTOX_no_1_fwd_complex; L_LACDm_no_1_fwd_complex; L_LACDm_no_2_fwd_complex; D_LACt_no_1_fwd_complex; D_LACt_no_1_rvs_complex; L_LACt_no_1_fwd_complex; L_LACt_no_1_rvs_complex; H2Stm_no_1_fwd_complex; H2Stm_no_1_rvs_complex.

Boundary reactions, cytoplasm, leaves the system: METtm_no_1_fwd_complex; METtm_no_1_rvs_complex; TRPtm_no_1_fwd_complex; TYRtm_no_1_fwd_complex; CYStm_no_1_fwd_complex; CYStm_no_1_rvs_complex; NADtm_no_1_fwd_complex; NADtm_no_1_rvs_complex; NADtm_no_2_fwd_complex; NADtm_no_2_rvs_complex; MALSUCCtm_no_1_fwd_complex; MALSUCCtm_no_1_rvs_complex; MALSUCCtm_no_2_fwd_complex; MALSUCCtm_no_2_rvs_complex; AKGMALtm_no_1_fwd_complex; THRtm_no_1_fwd_complex; 2HETHPPtm_no_1_fwd_complex; 2HETHPPtm_no_1_rvs_complex; SERtm_no_1_fwd_complex; FA183COAabcp_no_1_fwd_complex; FA183COAabcp_no_2_fwd_complex; FA240COAabcp_no_1_fwd_complex; FA240COAabcp_no_2_fwd_complex; FA260COAabcp_no_1_fwd_complex; FA260COAabcp_no_2_fwd_complex; ODCALOR_no_1_fwd_complex; ODCALOR_no_1_rvs_complex; 34HPPOR_no_1_fwd_complex; FLDO_no_1_fwd_complex; FLDO_no_2_fwd_complex; FTHFCLm_no_1_fwd_complex; FUMAC_no_1_fwd_complex; NTP3_no_1_fwd_complex; P5CDm_no_1_fwd_complex; PROtm_no_1_fwd_complex; PROtm_no_1_rvs_complex; RNA_no_1_fwd_complex; RNA_no_2_fwd_complex; RNA_no_3_fwd_complex; RNA_no_4_fwd_complex; RNA_no_5_fwd_complex; RNA_no_6_fwd_complex; RNA_no_7_fwd_complex; RNA_no_8_fwd_complex; RNA_no_9_fwd_complex; RNA_no_10_fwd_complex; RNA_no_11_fwd_complex; RNA_no_12_fwd_complex; DNA_no_1_fwd_complex; DNA_no_2_fwd_complex; DNA_no_3_fwd_complex; DNA_no_4_fwd_complex; PItv_no_1_fwd_complex; PItv_no_1_rvs_complex; ACACT9p_no_1_fwd_complex; ACACT9p_no_2_fwd_complex; ACACT9p_no_3_fwd_complex; ACOAO9p_no_1_fwd_complex; CERS124_no_1_fwd_complex; CERS124_no_2_fwd_complex; CERS126_no_1_fwd_complex; CERS126_no_2_fwd_complex; CERS224_no_1_fwd_complex; CERS224_no_2_fwd_complex; CERS226_no_1_fwd_complex; CERS226_no_2_fwd_complex; FA182COAabcp_no_1_fwd_complex; FA182COAabcp_no_2_fwd_complex; LGTHL_no_1_fwd_complex; PDE1_no_1_fwd_complex; PDE1_no_2_fwd_complex; PDE4_no_1_fwd_complex; TREHe_no_1_fwd_complex; PSERDv_PP_no_1_fwd_complex; CDPDGPm_PP_no_1_fwd_complex; CDPDGPm_PP_no_1_rvs_complex; 13BGH_no_1_fwd_complex; 13BGH_no_2_fwd_complex; 13BGH_no_3_fwd_complex; 13BGH_no_4_fwd_complex; 13GS_no_1_fwd_complex; 13GS_no_2_fwd_complex; 13GS_no_3_fwd_complex; 13GS_no_4_fwd_complex; 13GS_no_5_fwd_complex; 13GS_no_6_fwd_complex; 3DSPHR_no_1_fwd_complex; 3HAO_no_1_fwd_complex; AATA_no_1_fwd_complex; AATA_no_1_rvs_complex; ABTA_no_1_fwd_complex; ABTA_no_2_fwd_complex; ABUTDm_no_1_fwd_complex; ABUTDm_no_2_fwd_complex; ABUTDm_no_3_fwd_complex; ABUTDm_no_4_fwd_complex; ACACT1_no_1_fwd_complex; ACACT4p_no_1_fwd_complex; ACACT4p_no_2_fwd_complex; ACACT4p_no_3_fwd_complex; ACACT5p_no_1_fwd_complex; ACACT5p_no_2_fwd_complex; ACACT5p_no_3_fwd_complex; ACACT6p_no_1_fwd_complex; ACACT6p_no_2_fwd_complex; ACACT6p_no_3_fwd_complex; ACACT7p_no_1_fwd_complex; ACACT7p_no_2_fwd_complex; ACACT7p_no_3_fwd_complex; ACACT8p_no_1_fwd_complex; ACACT8p_no_2_fwd_complex; ACACT8p_no_3_fwd_complex; ACCOACr_no_1_fwd_complex; ACCOACr_no_1_rvs_complex; ACGAM6PS_no_1_fwd_complex; ACGAM6PS_no_1_rvs_complex; ACGAMPM_no_1_fwd_complex; ACGAMPM_no_1_rvs_complex; ACGKm_no_1_fwd_complex; ACGSm_no_1_fwd_complex; ACGSm_no_2_fwd_complex; ACLSm_no_1_fwd_complex; ACOAO4p_no_1_fwd_complex; ACOAO5p_no_1_fwd_complex; ACOAO6p_no_1_fwd_complex; ACOAO7p_no_1_fwd_complex; ACOAO8p_no_1_fwd_complex; ACOATA_no_1_fwd_complex; ACOATA_no_1_rvs_complex; ACOATAm_no_1_fwd_complex; ACOATAm_no_1_rvs_complex; ACOATAm_no_2_fwd_complex; ACOATAm_no_2_rvs_complex; ACOATAm_no_3_fwd_complex; ACOATAm_no_3_rvs_complex; ACOATAm_no_4_fwd_complex; ACOATAm_no_4_rvs_complex; ACOATAm_no_5_fwd_complex; ACOATAm_no_5_rvs_complex; ACOATAm_no_6_fwd_complex; ACOATAm_no_6_rvs_complex; ACONT_no_1_fwd_complex; ACONT_no_1_rvs_complex; ACONTm_no_1_fwd_complex; ACONTm_no_1_rvs_complex; ACONTm_no_2_fwd_complex; ACONTm_no_2_rvs_complex; ACOTAim_no_1_fwd_complex; ACS_no_1_fwd_complex; ACS_no_2_fwd_complex.

Boundary reactions, cytoplasm, leaves the system: ADCL_no_1_fwd_complex; ADCS_no_1_fwd_complex; ADK1m_no_1_fwd_complex; ADK1m_no_1_rvs_complex; ADMDC_no_1_fwd_complex; ADNCYC_no_1_fwd_complex; ADNCYC_no_2_fwd_complex; ADNK1_no_1_fwd_complex; ADPT_no_1_fwd_complex; ADSK_no_1_fwd_complex; ADSL1r_no_1_fwd_complex; ADSL1r_no_1_rvs_complex; ADSL2r_no_1_fwd_complex; ADSL2r_no_1_rvs_complex; ADSS_no_1_fwd_complex; AGAT_PP_no_1_fwd_complex; AGAT_PP_no_2_fwd_complex; AGPRim_no_1_fwd_complex; AHCi_no_1_fwd_complex; AICART_no_1_fwd_complex; AICART_no_1_rvs_complex; AIRCr_no_1_fwd_complex; AIRCr_no_1_rvs_complex; AKGDbm_no_1_fwd_complex; AKGDbm_no_2_fwd_complex; AKGDbm_no_3_fwd_complex; AKP1_no_1_fwd_complex; ALASm_no_1_fwd_complex; ALATA_L_no_1_fwd_complex; ALATA_L_no_1_rvs_complex; ALATRS_no_1_fwd_complex; ALCD19y_no_1_fwd_complex; ALCD19y_no_2_fwd_complex; ALCD2x_no_1_fwd_complex; ALCD2x_no_1_rvs_complex; ALCD2x_no_2_fwd_complex; ALCD2x_no_2_rvs_complex; ALCD2x_no_3_fwd_complex; ALCD2x_no_3_rvs_complex; ALDD19x_no_1_fwd_complex; ALDD2xm_no_1_fwd_complex; ALDD2xm_no_2_fwd_complex; ALDD2xm_no_3_fwd_complex; ALDD2xm_no_4_fwd_complex; ALLTAHr_no_1_fwd_complex; ALLTAHr_no_1_rvs_complex; ALLTNr_no_1_fwd_complex; ALLTNr_no_1_rvs_complex; ALLTNti_no_1_fwd_complex; ALLTNti_no_2_fwd_complex; ALLTNti_no_3_fwd_complex; ALPHNH_no_1_fwd_complex; AMETtm_no_1_fwd_complex; AMETtm_no_1_rvs_complex; AMID3_no_1_fwd_complex; AMPDA_no_1_fwd_complex; ANPRT_no_1_fwd_complex; ANS_no_1_fwd_complex; ANS_no_2_fwd_complex; ANS_no_3_fwd_complex; AP4AHr_no_1_fwd_complex; AP4AHr_no_1_rvs_complex; ARGN_no_1_fwd_complex; ARGN_no_2_fwd_complex; ARGSL_no_1_fwd_complex; ARGSL_no_1_rvs_complex; ARGSSr_no_1_fwd_complex; ARGSSr_no_1_rvs_complex; ARGTRS_no_1_fwd_complex; ARGTRSm_no_1_fwd_complex; ASADi_no_1_fwd_complex; ASNN_no_1_fwd_complex; ASNN_no_2_fwd_complex; ASNS1_no_1_fwd_complex; ASNS1_no_2_fwd_complex; ASNTRS_no_1_fwd_complex; ASNTRSm_no_1_fwd_complex; ASPCT_no_1_fwd_complex; ASPKi_no_1_fwd_complex; ASPTA_no_1_fwd_complex; ASPTA_no_1_rvs_complex; ASPTAm_no_1_fwd_complex; ASPTAm_no_1_rvs_complex; ASPTAp_no_1_fwd_complex; ASPTAp_no_1_rvs_complex; ASPTRS_no_1_fwd_complex; ASPTRSm_no_1_fwd_complex; ATP2tp_H_no_1_fwd_complex; ATP2tp_H_no_2_fwd_complex; ATPATF1_no_1_fwd_complex; ATPPRT_no_1_fwd_complex; ATPS3m_no_1_fwd_complex; ATPS3v_no_1_fwd_complex; ATPtp_H_no_1_fwd_complex; ATPtp_H_no_2_fwd_complex; BACCL_no_1_fwd_complex; BPNT_no_1_fwd_complex; BTSr_no_1_fwd_complex; BTSr_no_1_rvs_complex; C14STR_no_1_fwd_complex; C14STR_no_2_fwd_complex; C22STDS_no_1_fwd_complex; C22STDS_no_2_fwd_complex; C24STRer_no_1_fwd_complex; C24STRer_no_2_fwd_complex; C3STDH1_no_1_fwd_complex; C3STKR1_no_1_fwd_complex; C4STMO1_no_1_fwd_complex; C5STDS_no_1_fwd_complex; C8STI_no_1_fwd_complex; CATp_no_1_fwd_complex; CBPS_no_1_fwd_complex; CBPS_no_2_fwd_complex; CHLPCTD_no_1_fwd_complex; CHOLK_no_1_fwd_complex; CHORM_no_1_fwd_complex; CHORM_no_2_fwd_complex; CHORS_no_1_fwd_complex; CHRPL_no_1_fwd_complex; CHRPL_no_2_fwd_complex; CHTNS_no_1_fwd_complex; CHTNS_no_2_fwd_complex; CHTNS_no_3_fwd_complex; CITtam_no_1_fwd_complex; CITtam_no_1_rvs_complex; CITtam_no_2_fwd_complex; CITtam_no_2_rvs_complex; CITtam_no_3_fwd_complex; CITtam_no_3_rvs_complex; CITtcm_no_1_fwd_complex; CITtcm_no_1_rvs_complex; CITtcm_no_2_fwd_complex; CITtcm_no_2_rvs_complex; CLPNSm_PP_no_1_fwd_complex; CPPPGO_no_1_fwd_complex; CRNCARtm_no_1_fwd_complex; CSm_no_1_fwd_complex; CSNATm_no_1_fwd_complex; CSNATm_no_1_rvs_complex; CSNATm_no_2_fwd_complex; CSNATm_no_2_rvs_complex; CSNATp_no_1_fwd_complex; CSNATp_no_1_rvs_complex; CSNATr_no_1_fwd_complex; CSNATr_no_1_rvs_complex; CSNATr_no_2_fwd_complex; CSNATr_no_2_rvs_complex; CSND_no_1_fwd_complex; CSp_no_1_fwd_complex; CTPS1_no_1_fwd_complex.

Boundary reactions, cytoplasm, leaves the system: CYSS_no_1_fwd_complex; CYSTGL_no_1_fwd_complex; CYSTL_no_1_fwd_complex; CYSTRS_no_1_fwd_complex; CYSTS_no_1_fwd_complex; CYTD_no_1_fwd_complex; CYTDK2_no_1_fwd_complex; CYTK1_no_1_fwd_complex; CYTK1_no_1_rvs_complex; CYTK2_no_1_fwd_complex; CYTK2_no_1_rvs_complex; DADK_no_1_fwd_complex; DADK_no_1_rvs_complex; DAGCPT_PP_no_1_fwd_complex; DAGPYP_PP_no_1_fwd_complex; DAGPYP_PP_no_2_fwd_complex; DAGPYP_PP_no_3_fwd_complex; DAGPYPer_PP_no_1_fwd_complex; DAGPYPer_PP_no_2_fwd_complex; DB4PS_no_1_fwd_complex; DCMPDA_no_1_fwd_complex; DCMPDA_no_1_rvs_complex; DDPA_no_1_fwd_complex; DDPA_no_2_fwd_complex; DDPA_no_3_fwd_complex; DGK1_no_1_fwd_complex; DGK1_no_1_rvs_complex; DHAD1m_no_1_fwd_complex; DHAD2m_no_1_fwd_complex; DHAK_no_1_fwd_complex; DHFRi_no_1_fwd_complex; DHFS_no_1_fwd_complex; DHFS_no_2_fwd_complex; DHNPAm_no_1_fwd_complex; DHORTS_no_1_fwd_complex; DHORTS_no_1_rvs_complex; DHORTS_no_2_fwd_complex; DHORTS_no_2_rvs_complex; DHQS_no_1_fwd_complex; DHQTi_no_1_fwd_complex; DIPS_no_1_fwd_complex; D_LACDm_no_1_fwd_complex; D_LACDm_no_2_fwd_complex; D_LACDm_no_3_fwd_complex; D_LACt2_no_1_fwd_complex; DMATT_no_1_fwd_complex; DMATT_no_2_fwd_complex; DOLPMTcer_no_1_fwd_complex; DPCOAK_no_1_fwd_complex; DPMVD_no_1_fwd_complex; DPR_no_1_fwd_complex; DTMPK_no_1_fwd_complex; DTMPK_no_1_rvs_complex; DURIPP_no_1_fwd_complex; DURIPP_no_1_rvs_complex; DUTPDP_no_1_fwd_complex; DUTPDP_no_2_fwd_complex; ECOAH11p_no_1_fwd_complex; ECOAH11p_no_1_rvs_complex; ECOAH11p_no_2_fwd_complex; ECOAH11p_no_2_rvs_complex; ECOAH4p_no_1_fwd_complex; ECOAH4p_no_1_rvs_complex; ECOAH4p_no_2_fwd_complex; ECOAH4p_no_2_rvs_complex; ECOAH5p_no_1_fwd_complex; ECOAH5p_no_1_rvs_complex; ECOAH5p_no_2_fwd_complex; ECOAH5p_no_2_rvs_complex; ECOAH6p_no_1_fwd_complex; ECOAH6p_no_1_rvs_complex; ECOAH6p_no_2_fwd_complex; ECOAH6p_no_2_rvs_complex; ECOAH7p_no_1_fwd_complex; ECOAH7p_no_1_rvs_complex; ECOAH7p_no_2_fwd_complex; ECOAH7p_no_2_rvs_complex; ECOAH8p_no_1_fwd_complex; ECOAH8p_no_1_rvs_complex; ECOAH8p_no_2_fwd_complex; ECOAH8p_no_2_rvs_complex; EHGLAT_no_1_fwd_complex; EHGLAT_no_2_fwd_complex; ENO_no_1_fwd_complex; ENO_no_1_rvs_complex; ETHAK_no_1_fwd_complex; ETHAPT_PP_no_1_fwd_complex; ETHAPT_PP_no_1_rvs_complex; FA120ACPH_no_1_fwd_complex; FA120ACPH_no_1_rvs_complex; FA140ACPH_no_1_fwd_complex; FA140ACPH_no_1_rvs_complex; FA140COAabcp_no_1_fwd_complex; FA140COAabcp_no_2_fwd_complex; FA160ACPH_no_1_fwd_complex; FA160ACPH_no_1_rvs_complex; FA160COAabcp_no_1_fwd_complex; FA160COAabcp_no_2_fwd_complex; FA180ACPH_no_1_fwd_complex; FA180ACPH_no_1_rvs_complex; FA180COAabcp_no_1_fwd_complex; FA180COAabcp_no_2_fwd_complex; FA181COAabcp_no_1_fwd_complex; FA181COAabcp_no_2_fwd_complex; FACOAL160_no_1_fwd_complex; FACOAL160_no_2_fwd_complex; FACOAL160_no_3_fwd_complex; FACOAL181_no_1_fwd_complex; FACOAL181_no_2_fwd_complex; FACOAL181_no_3_fwd_complex; FACOAL182_no_1_fwd_complex; FACOAL182_no_2_fwd_complex; FACOAL182_no_3_fwd_complex; FADFMNtm_no_1_fwd_complex; FBA_no_1_fwd_complex; FBA_no_1_rvs_complex; FBA_no_2_fwd_complex; FBA_no_2_rvs_complex; FBP_no_1_fwd_complex; FBP26_no_1_fwd_complex; FBP26_no_2_fwd_complex; FCLTm_no_1_fwd_complex; FDH_no_1_fwd_complex; FDH_no_2_fwd_complex; FE2t_no_1_fwd_complex; FE2t_no_2_fwd_complex; FKYNH_no_1_fwd_complex; FMETTRSm_no_1_fwd_complex; FMNAT_no_1_fwd_complex; FRTT_no_1_fwd_complex; FTHFCL_no_1_fwd_complex; FTHFLi_no_1_fwd_complex; FUM_no_1_fwd_complex; FUM_no_1_rvs_complex; FUMm_no_1_fwd_complex; FUMm_no_1_rvs_complex; G3PD1ir_no_1_fwd_complex; G3PD1irm_no_1_fwd_complex; G3PDm_no_1_fwd_complex; G3PT_no_1_fwd_complex; G5SD_no_1_fwd_complex; G6PDH2_no_1_fwd_complex; GALU_no_1_fwd_complex; GALU_no_1_rvs_complex; GAPD_no_1_fwd_complex; GAPD_no_1_rvs_complex; GARFTi_no_1_fwd_complex; GAT2_PP_no_1_fwd_complex; GAT2_PP_no_2_fwd_complex; GCCam_no_1_fwd_complex.

Boundary reactions, cytoplasm, leaves the system: GCCam_no_1_rvs_complex; GCCam_no_2_fwd_complex; GCCam_no_2_rvs_complex; GCCam_no_3_fwd_complex; GCCam_no_3_rvs_complex; GCCam_no_4_fwd_complex; GCCam_no_4_rvs_complex; GCCbim_no_1_fwd_complex; GCCbim_no_2_fwd_complex; GCCbim_no_3_fwd_complex; GCCbim_no_4_fwd_complex; GCCcm_no_1_fwd_complex; GCCcm_no_1_rvs_complex; GCCcm_no_2_fwd_complex; GCCcm_no_2_rvs_complex; GCCcm_no_3_fwd_complex; GCCcm_no_3_rvs_complex; GCCcm_no_4_fwd_complex; GCCcm_no_4_rvs_complex; GF6PTA_no_1_fwd_complex; GHMT2r_no_1_fwd_complex; GHMT2r_no_1_rvs_complex; GHMT2rm_no_1_fwd_complex; GHMT2rm_no_1_rvs_complex; GK1_no_1_fwd_complex; GK1_no_1_rvs_complex; GLCGSD_no_1_fwd_complex; GLCGSD_no_2_fwd_complex; GLCP_no_1_fwd_complex; GLCS2_no_1_fwd_complex; GLCS2_no_2_fwd_complex; GLNS_no_1_fwd_complex; GLNTRS_no_1_fwd_complex; GLPT_no_1_fwd_complex; GLU5K_no_1_fwd_complex; GLUCYS_no_1_fwd_complex; GLUDC_no_1_fwd_complex; GLUDC_no_2_fwd_complex; GLUDxi_no_1_fwd_complex; GLUDyi_no_1_fwd_complex; GLUPRT_no_1_fwd_complex; GLUSx_no_1_fwd_complex; GLUTRS_no_1_fwd_complex; GLUTRSm_no_1_fwd_complex; GLYCt_no_1_fwd_complex; GLYCt_no_1_rvs_complex; GLYCt_no_2_fwd_complex; GLYCt_no_2_rvs_complex; GLYCt_no_3_fwd_complex; GLYCt_no_3_rvs_complex; GLYK_no_1_fwd_complex; GLYOX_no_1_fwd_complex; GLYTRS_no_1_fwd_complex; GMPS2_no_1_fwd_complex; GND_no_1_fwd_complex; GPDDA1_no_1_fwd_complex; GPDDA1_no_2_fwd_complex; GRTT_no_1_fwd_complex; GRTT_no_2_fwd_complex; GTHO_no_1_fwd_complex; GTHO_no_2_fwd_complex; GTHO_no_3_fwd_complex; GTHOm_no_1_fwd_complex; GTHOm_no_2_fwd_complex; GTHPm_no_1_fwd_complex; GTHPm_no_2_fwd_complex; GTHS_no_1_fwd_complex; GTPCII_no_1_fwd_complex; GTPH1_no_1_fwd_complex; GTPH1_no_2_fwd_complex; GUAD_no_1_fwd_complex; GUAPRT_no_1_fwd_complex; H2Ot_no_1_fwd_complex; H2Ot_no_1_rvs_complex; HACD10p_no_1_fwd_complex; HACD10p_no_1_rvs_complex; HACD10p_no_2_fwd_complex; HACD10p_no_2_rvs_complex; HACD10p_no_3_fwd_complex; HACD10p_no_3_rvs_complex; HACD4p_no_1_fwd_complex; HACD4p_no_1_rvs_complex; HACD4p_no_2_fwd_complex; HACD4p_no_2_rvs_complex; HACD4p_no_3_fwd_complex; HACD4p_no_3_rvs_complex; HACD5p_no_1_fwd_complex; HACD5p_no_1_rvs_complex; HACD5p_no_2_fwd_complex; HACD5p_no_2_rvs_complex; HACD5p_no_3_fwd_complex; HACD5p_no_3_rvs_complex; HACD6p_no_1_fwd_complex; HACD6p_no_1_rvs_complex; HACD6p_no_2_fwd_complex; HACD6p_no_2_rvs_complex; HACD6p_no_3_fwd_complex; HACD6p_no_3_rvs_complex; HACD7p_no_1_fwd_complex; HACD7p_no_1_rvs_complex; HACD7p_no_2_fwd_complex; HACD7p_no_2_rvs_complex; HACD7p_no_3_fwd_complex; HACD7p_no_3_rvs_complex; HACD8p_no_1_fwd_complex; HACD8p_no_1_rvs_complex; HACD8p_no_2_fwd_complex; HACD8p_no_2_rvs_complex; HACD8p_no_3_fwd_complex; HACD8p_no_3_rvs_complex; HACNHm_no_1_fwd_complex; HACNHm_no_1_rvs_complex; HCITSm_no_1_fwd_complex; HCITSm_no_2_fwd_complex; HCYSMT_no_1_fwd_complex; HCYSMT_no_2_fwd_complex; HETZK_no_1_fwd_complex; HETZK_no_2_fwd_complex; HEX1_no_1_fwd_complex; HEX1_no_2_fwd_complex; HEX1_no_3_fwd_complex; HEX1_no_4_fwd_complex; HEX4_no_1_fwd_complex; HEX4_no_2_fwd_complex; HEX4_no_3_fwd_complex; HEX4_no_4_fwd_complex; HEX7_no_1_fwd_complex; HEX7_no_2_fwd_complex; HEX7_no_3_fwd_complex; HEX7_no_4_fwd_complex; HISTP_no_1_fwd_complex; HISTRS_no_1_fwd_complex; HISTRSm_no_1_fwd_complex; HKYNH_no_1_fwd_complex; HMBS_no_1_fwd_complex; HMGCOAR_no_1_fwd_complex; HMGCOAR_no_1_rvs_complex; HMGCOAS_no_1_fwd_complex; HMGCOAS_no_1_rvs_complex; HPPKm_no_1_fwd_complex; HPROa_no_1_fwd_complex; HSDxi_no_1_fwd_complex; HSDyi_no_1_fwd_complex; HSERTA_no_1_fwd_complex; HSK_no_1_fwd_complex; HSTPT_no_1_fwd_complex; HXPRT_no_1_fwd_complex; HXPRT_no_2_fwd_complex; ICDHy_no_1_fwd_complex; ICL_no_1_fwd_complex.

Boundary reactions, cytoplasm, leaves the system: GLYCLTDy_no_1_fwd_complex; GLYCLTDy_no_1_rvs_complex; IG3PS_no_1_fwd_complex; IGPDH_no_1_fwd_complex; IGPS_no_1_fwd_complex; ILETA_no_1_fwd_complex; ILETA_no_1_rvs_complex; ILETRS_no_1_fwd_complex; ILETRSm_no_1_fwd_complex; IMPC_no_1_fwd_complex; IMPC_no_1_rvs_complex; IPDDI_no_1_fwd_complex; IPDDI_no_1_rvs_complex; IPMD_no_1_fwd_complex; IPPMIa_no_1_fwd_complex; IPPMIa_no_1_rvs_complex; IPPMIb_no_1_fwd_complex; IPPMIb_no_1_rvs_complex; IPPS_no_1_fwd_complex; KARA1im_no_1_fwd_complex; KYN_no_1_fwd_complex; KYN3OX_no_1_fwd_complex; LEUTA_no_1_fwd_complex; LEUTA_no_1_rvs_complex; LEUTRS_no_1_fwd_complex; LEUTRSm_no_1_fwd_complex; LNS14DM_no_1_fwd_complex; LNS14DM_no_2_fwd_complex; LNS14DM_no_3_fwd_complex; LNSTLS_no_1_fwd_complex; LYSTRS_no_1_fwd_complex; LYSTRSm_no_1_fwd_complex; MALS_no_1_fwd_complex; MALS_no_2_fwd_complex; MALSp_no_1_fwd_complex; MALtm_no_1_fwd_complex; MALtm_no_2_fwd_complex; MAN1PT_no_1_fwd_complex; MAN1PT_no_2_fwd_complex; MAN6PI_no_1_fwd_complex; MAN6PI_no_1_rvs_complex; MCITDm_no_1_fwd_complex; MCITDm_no_1_rvs_complex; MCOATA_no_1_fwd_complex; MCOATA_no_1_rvs_complex; MCOATAm_no_1_fwd_complex; MCOATAm_no_1_rvs_complex; MCOATAm_no_2_fwd_complex; MCOATAm_no_2_rvs_complex; MCOATAm_no_3_fwd_complex; MCOATAm_no_3_rvs_complex; MCOATAm_no_4_fwd_complex; MCOATAm_no_4_rvs_complex; MCOATAm_no_5_fwd_complex; MCOATAm_no_5_rvs_complex; MCOATAm_no_6_fwd_complex; MCOATAm_no_6_rvs_complex; MDH_no_1_fwd_complex; MDH_no_1_rvs_complex; MDHm_no_1_fwd_complex; MDHm_no_1_rvs_complex; MDHp_no_1_fwd_complex; MDHp_no_1_rvs_complex; MDRPD_no_1_fwd_complex; ME1m_no_1_fwd_complex; METAT_no_1_fwd_complex; METS_no_1_fwd_complex; METS_no_2_fwd_complex; METTRS_no_1_fwd_complex; METTRSm_no_1_fwd_complex; MEVK1_no_1_fwd_complex; MI1PP_no_1_fwd_complex; MOHMT_no_1_fwd_complex; MTHFD_no_1_fwd_complex; MTHFD_no_1_rvs_complex; MTHFD2i_no_1_fwd_complex; MTHFDm_no_1_fwd_complex; MTHFDm_no_1_rvs_complex; MTHFR3_no_1_fwd_complex; MTHFR3_no_2_fwd_complex; MTRI_no_1_fwd_complex; MTRI_no_1_rvs_complex; NADK_no_1_fwd_complex; NADK_no_2_fwd_complex; NADKm_no_1_fwd_complex; NADKm_no_2_fwd_complex; NADS1_no_1_fwd_complex; NAPRT_no_1_fwd_complex; NAPRTm_no_1_fwd_complex; NDP3_no_1_fwd_complex; NDP3_no_2_fwd_complex; NDPK1_no_1_fwd_complex; NDPK1_no_1_rvs_complex; NDPK1_no_2_fwd_complex; NDPK1_no_2_rvs_complex; NDPK2_no_1_fwd_complex; NDPK2_no_1_rvs_complex; NDPK3_no_1_fwd_complex; NDPK3_no_1_rvs_complex; NDPK4_no_1_fwd_complex; NDPK4_no_1_rvs_complex; NDPK5_no_1_fwd_complex; NDPK5_no_1_rvs_complex; NDPK5_no_2_fwd_complex; NDPK5_no_2_rvs_complex; NDPK6_no_1_fwd_complex; NDPK6_no_1_rvs_complex; NDPK7_no_1_fwd_complex; NDPK7_no_1_rvs_complex; NDPK8_no_1_fwd_complex; NDPK8_no_1_rvs_complex; NH4t_no_1_fwd_complex; NH4t_no_1_rvs_complex; NH4t_no_2_fwd_complex; NH4t_no_2_rvs_complex; NMNAT_no_1_fwd_complex; NMNATm_no_1_fwd_complex; NNAMr_no_1_fwd_complex; NNAMr_no_1_rvs_complex; NNAMrm_no_1_fwd_complex; NNAMrm_no_1_rvs_complex; NNAT_no_1_fwd_complex; NNATm_no_1_fwd_complex; NNDPR_no_1_fwd_complex; NTD4_no_1_fwd_complex; NTRLASE_no_1_fwd_complex; NTRLASE_no_2_fwd_complex; NTRLASE_no_3_fwd_complex; OAAt2m_no_1_fwd_complex; OCBTi_no_1_fwd_complex; OMCDC_no_1_fwd_complex; OMPDC_no_1_fwd_complex; ORNDC_no_1_fwd_complex; ORNt3m_no_1_fwd_complex; ORNt3m_no_2_fwd_complex; ORNTA_no_1_fwd_complex; ORNTACim_no_1_fwd_complex; ORPT_no_1_fwd_complex; ORPT_no_1_rvs_complex; PANTS_no_1_fwd_complex; PAPSR_no_1_fwd_complex; PC_no_1_fwd_complex; PDHcm_no_1_fwd_complex; PDHcm_no_2_fwd_complex; PDHcm_no_3_fwd_complex; PETHCT_no_1_fwd_complex; PETOHM_PP_no_1_fwd_complex; PFK_no_1_fwd_complex; PFK26_no_1_fwd_complex; PFK26_no_2_fwd_complex.